# Biosynthesis of secondary metabolites - Halarchaeum sp. CBA1220 (part 2 of 2)
KEGG pathway halr01110
Organism: Halarchaeum sp. CBA1220 (Prokaryotes > Archaea > Methanobacteriota > Halarchaeum)
Derived from the reference map by orthology, which does not show that the pathway is active here.

Further reactions:
Cadaverine => N-Hydroxycadaverine. Cadaverine + FADH2 + Oxygen <=> N-Hydroxycadaverine + FAD + H2O (R13598, EC 1.14.13.-). Catalysed by putrescine/cadaverine/1,3-diaminopropane N-hydroxylase: EFA46_012990.
trans,trans-Farnesyl diphosphate <=> di-trans,poly-cis-Undecaprenyl diphosphate. trans,trans-Farnesyl diphosphate + 8 Isopentenyl diphosphate <=> di-trans,poly-cis-Undecaprenyl diphosphate + 8 Diphosphate (R06447, EC 2.5.1.31). Catalysed by undecaprenyl diphosphate synthase: EFA46_001215.
Acetyl-CoA <=> Malonyl-CoA. ATP + Acetyl-CoA + HCO3- <=> ADP + Orthophosphate + Malonyl-CoA (R00742, EC 6.4.1.2). Catalysed by acetyl-CoA/propionyl-CoA/long-chain acyl-CoA carboxylase, biotin carboxylase, biotin carboxyl carrier protein: EFA46_000635; acetyl-CoA/propionyl-CoA carboxylase carboxyl transferase subunit: EFA46_000660; acetyl-CoA/propionyl-CoA carboxylase, PccX subunit: EFA46_000655.
Acetaldehyde <=> Acetate. Acetaldehyde + NAD+ + H2O <=> Acetate + NADH + H+ (R00710, EC 1.2.1.3). Catalysed by aldehyde dehydrogenase (NAD+): EFA46_011420, EFA46_012920, EFA46_014120.
Acetate <=> Acetyl-CoA. ATP + Acetate + CoA <=> AMP + Diphosphate + Acetyl-CoA (R00235, EC 6.2.1.1). Catalysed by acetyl-CoA synthetase: acs (EFA46_006925).
cis-beta-D-Glucosyl-2-hydroxycinnamate <=> cis-2-Hydroxycinnamate. cis-beta-D-Glucosyl-2-hydroxycinnamate + H2O <=> cis-2-Hydroxycinnamate + D-Glucose (R04998, EC 3.2.1.21). Catalysed by beta-glucosidase: EFA46_010000.
Malonyl-CoA <=> Dodecanoyl-[acyl-carrier protein]. Malonyl-CoA + Acetyl-CoA <=> Dodecanoyl-[acyl-carrier protein] (R11671). Catalysed by 3-oxoacyl-[acyl-carrier protein] reductase: EFA46_002975, EFA46_014020.
L-Aspartate <=> Oxaloacetate. L-Aspartate + 2-Oxoglutarate <=> Oxaloacetate + L-Glutamate (R00355, EC 2.6.1.1). Catalysed by aspartate aminotransferase: EFA46_006365, EFA46_007015, EFA46_007950.
Oxaloacetate <=> Phosphoenolpyruvate. ATP + Oxaloacetate <=> ADP + Phosphoenolpyruvate + CO2 (R00341, EC 4.1.1.49). Catalysed by phosphoenolpyruvate carboxykinase (ATP): EFA46_012905.
Phosphoenolpyruvate + Glycerone <=> Pyruvate + Glycerone phosphate (R01012, EC 2.7.1.121). Catalysed by phosphoenolpyruvate---glycerone phosphotransferase subunit DhaK: dhaK (EFA46_000295).
Glycerone phosphate <=> sn-Glycerol 1-phosphate. sn-Glycerol 1-phosphate + NAD+ <=> Glycerone phosphate + NADH + H+ (R05679, EC 1.1.1.261). Catalysed by glycerol-1-phosphate dehydrogenase [NAD(P)+]: EFA46_006805.
sn-Glycerol 1-phosphate <=> 3-(O-Geranylgeranyl)-sn-glycerol 1-phosphate. Geranylgeranyl diphosphate + sn-Glycerol 1-phosphate <=> Diphosphate + 3-(O-Geranylgeranyl)-sn-glycerol 1-phosphate (R04158, EC 2.5.1.41). Catalysed by phosphoglycerol geranylgeranyltransferase: EFA46_005885.
3-(O-Geranylgeranyl)-sn-glycerol 1-phosphate <=> 2,3-Bis-(O-geranylgeranyl)-sn-glycerol 1-phosphate. Geranylgeranyl diphosphate + 3-(O-Geranylgeranyl)-sn-glycerol 1-phosphate <=> Diphosphate + 2,3-Bis-(O-geranylgeranyl)-sn-glycerol 1-phosphate (R04520, EC 2.5.1.42). Catalysed by geranylgeranylglycerol-phosphate geranylgeranyltransferase: EFA46_007380.
2,3-Bis-(O-geranylgeranyl)-sn-glycerol 1-phosphate <=> CDP-2,3-bis-(O-geranylgeranyl)-sn-glycerol. CTP + 2,3-Bis-(O-geranylgeranyl)-sn-glycerol 1-phosphate <=> Diphosphate + CDP-2,3-bis-(O-geranylgeranyl)-sn-glycerol (R08966, EC 2.7.7.67). Catalysed by CDP-2,3-bis-(O-geranylgeranyl)-sn-glycerol synthase: EFA46_002575.
CDP-2,3-bis-(O-geranylgeranyl)-sn-glycerol <=> 2,3-Bis-(O-geranylgeranyl)-sn-glycero-1-phospho-L-serine. CDP-2,3-bis-(O-geranylgeranyl)-sn-glycerol + L-Serine <=> CMP + 2,3-Bis-(O-geranylgeranyl)-sn-glycero-1-phospho-L-serine (R10255, EC 2.7.8.38). Catalysed by archaetidylserine synthase: EFA46_008265.
2,3-Bis-(O-geranylgeranyl)-sn-glycerol 1-phosphate <=> 2,3-Bis-(O-phytanyl)-sn-glycerol 1-phosphate. 2,3-Bis-(O-phytanyl)-sn-glycerol 1-phosphate + 8 NAD+ <=> 2,3-Bis-(O-geranylgeranyl)-sn-glycerol 1-phosphate + 8 NADH + 8 H+ (R10325, EC 1.3.1.101). Catalysed by digeranylgeranylglycerophospholipid reductase: EFA46_006370, EFA46_006470.
2,3-Bis-(O-geranylgeranyl)-sn-glycerol 1-phosphate <=> 2,3-Bis-(O-phytanyl)-sn-glycerol 1-phosphate. 2,3-Bis-(O-phytanyl)-sn-glycerol 1-phosphate + 8 NADP+ <=> 2,3-Bis-(O-geranylgeranyl)-sn-glycerol 1-phosphate + 8 NADPH + 8 H+ (R10326, EC 1.3.1.101). Catalysed by digeranylgeranylglycerophospholipid reductase: EFA46_006370, EFA46_006470.
2,3-Bis-(O-geranylgeranyl)-sn-glycerol 1-phosphate <=> 2,3-Bis-(O-phytanyl)-sn-glycerol 1-phosphate. 2,3-Bis-(O-phytanyl)-sn-glycerol 1-phosphate + Acceptor <=> 2,3-Bis-(O-geranylgeranyl)-sn-glycerol 1-phosphate + Reduced acceptor (R10331, EC 1.3.7.11). Catalysed by digeranylgeranylglycerophospholipid reductase: EFA46_006370, EFA46_006470.
Glycerone phosphate <=> sn-Glycerol 1-phosphate. sn-Glycerol 1-phosphate + NADP+ <=> Glycerone phosphate + NADPH + H+ (R05680, EC 1.1.1.261). Catalysed by glycerol-1-phosphate dehydrogenase [NAD(P)+]: EFA46_006805.
Pyruvate <=> Phosphoenolpyruvate. ATP + Pyruvate + H2O <=> AMP + Phosphoenolpyruvate + Orthophosphate (R00199, EC 2.7.9.2). Catalysed by pyruvate, water dikinase: ppsA (EFA46_006250).
Pyruvate <=> Phosphoenolpyruvate. ATP + Pyruvate <=> ADP + Phosphoenolpyruvate (R00200, EC 2.7.1.40). Catalysed by pyruvate kinase: pyk (EFA46_006275).
Pyruvate <=> Acetyl-CoA. Pyruvate + CoA + NAD+ <=> Acetyl-CoA + CO2 + NADH + H+ (R00209, EC 1.2.1.104). Catalysed by dihydrolipoyl dehydrogenase: lpdA.
Pyruvate <=> Acetyl-CoA. 2 Reduced ferredoxin + Acetyl-CoA + CO2 + 2 H+ <=> 2 Oxidized ferredoxin + Pyruvate + CoA (R01196, EC 1.2.7.1, 1.2.7.11). Catalysed by pyruvate ferredoxin oxidoreductase alpha subunit: EFA46_008520; pyruvate ferredoxin oxidoreductase beta subunit: EFA46_008525; 2-oxoglutarate/2-oxoacid ferredoxin oxidoreductase subunit alpha: EFA46_006385; 2-oxoglutarate/2-oxoacid ferredoxin oxidoreductase subunit beta: EFA46_006380.
Sinapyl alcohol <=> Syringyl lignin (R03919, EC 1.11.1.21). Catalysed by catalase-peroxidase: katG (EFA46_005520).
Dopamine <=> 3,4-Dihydroxyphenylacetaldehyde. Dopamine + H2O + Oxygen <=> 3,4-Dihydroxyphenylacetaldehyde + Ammonia + Hydrogen peroxide (R04300, EC 1.4.3.21). Catalysed by primary-amine oxidase: EFA46_013895.
L-Tyrosine <=> 3-(4-Hydroxyphenyl)pyruvate. L-Tyrosine + 2-Oxoglutarate <=> 3-(4-Hydroxyphenyl)pyruvate + L-Glutamate (R00734, EC 2.6.1.1, 2.6.1.9). Catalysed by aspartate aminotransferase: EFA46_006365, EFA46_007015, EFA46_007950; histidinol-phosphate aminotransferase: EFA46_008325.
L-Tyrosine <=> Tyramine. L-Tyrosine <=> Tyramine + CO2 (R00736, EC 4.1.1.25). Catalysed by tyrosine decarboxylase / aspartate 1-decarboxylase: mfnA.
Coniferyl alcohol <=> Guaiacyl lignin (R02596, EC 1.11.1.21). Catalysed by catalase-peroxidase: katG.
4-Coumaryl alcohol <=> p-Hydroxyphenyl lignin (R04007, EC 1.11.1.21). Catalysed by catalase-peroxidase: katG.
2-Oxoglutarate <=> Succinyl-CoA. 2 Reduced ferredoxin + Succinyl-CoA + CO2 + 2 H+ <=> 2 Oxidized ferredoxin + 2-Oxoglutarate + CoA (R01197, EC 1.2.7.11, 1.2.7.3). Catalysed by 2-oxoglutarate/2-oxoacid ferredoxin oxidoreductase subunit alpha: EFA46_006385; 2-oxoglutarate/2-oxoacid ferredoxin oxidoreductase subunit beta: EFA46_006380.
2-Oxoglutarate <=> Succinyl-CoA. 2-Oxoglutarate + CoA + NAD+ <=> Succinyl-CoA + CO2 + NADH + H+ (R08549, EC 1.2.1.105). Catalysed by dihydrolipoyl dehydrogenase: lpdA.
L-Glutamate <=> L-Glutamyl 5-phosphate. ATP + L-Glutamate <=> ADP + L-Glutamyl 5-phosphate (R00239, EC 2.7.2.11). Catalysed by glutamate 5-kinase: proB (EFA46_008815).
L-Glutamate + L-Aspartate 4-semialdehyde <=> 2-Oxoglutarate + L-2,4-Diaminobutanoate (R06977, EC 2.6.1.76). Catalysed by diaminobutyrate-2-oxoglutarate transaminase: EFA46_013010.
Links L-2,4-Diaminobutanoate and 1,3-Diaminopropane. L-2,4-Diaminobutanoate <=> 1,3-Diaminopropane + CO2 (R07650, EC 4.1.1.86). Catalysed by L-2,4-diaminobutyrate decarboxylase: EFA46_013005.
Heme <=> Heme O. Heme + H2O + trans,trans-Farnesyl diphosphate <=> Heme O + Diphosphate (R07411, EC 2.5.1.141). Catalysed by heme o synthase: EFA46_006885.
Heme O <=> Heme A. Heme O + H2O + 2 Acceptor <=> Heme A + 2 Reduced acceptor (R07412, EC 1.17.99.9). Catalysed by heme a synthase: EFA46_012125.
3-Phospho-D-glycerate <=> 3-Phospho-D-glyceroyl phosphate. ATP + 3-Phospho-D-glycerate <=> ADP + 3-Phospho-D-glyceroyl phosphate (R01512, EC 2.7.2.3). Catalysed by phosphoglycerate kinase: EFA46_004925.
3-Phospho-D-glycerate <=> 3-Phosphonooxypyruvate. 3-Phospho-D-glycerate + NAD+ <=> 3-Phosphonooxypyruvate + NADH + H+ (R01513, EC 1.1.1.95). Catalysed by D-3-phosphoglycerate dehydrogenase / 2-oxoglutarate reductase: EFA46_004260, EFA46_008320, EFA46_013765.
L-Serine <=> Pyruvate. L-Serine <=> Pyruvate + Ammonia (R00220, EC 4.3.1.19). Catalysed by threonine dehydratase: EFA46_002885, EFA46_013985.
L-Serine <=> O-Phospho-L-serine. O-Phospho-L-serine + H2O <=> L-Serine + Orthophosphate (R00582, EC 3.1.3.3). Catalysed by phosphoserine phosphatase: serB (EFA46_004265).
2-(2'-Methylthio)ethylmalic acid <=> 3-(2'-Methylthio)ethylmalic acid (R08620, EC 4.2.1.170). Catalysed by 3-isopropylmalate/(R)-2-methylmalate dehydratase large subunit: leuC.
2-Oxo-5-methylthiopentanoic acid <=> Homomethionine. 2-Oxo-5-methylthiopentanoic acid + L-Amino acid <=> Homomethionine + 2-Oxo acid (R08622, EC 2.6.1.-). Catalysed by branched-chain amino acid aminotransferase: EFA46_002470, EFA46_006675.
L-Homocysteine <=> L-Methionine. 5-Methyltetrahydropteroyltri-L-glutamate + L-Homocysteine <=> Tetrahydropteroyltri-L-glutamate + L-Methionine (R04405, EC 2.1.1.14). Catalysed by 5-methyltetrahydropteroyltriglutamate--homocysteine methyltransferase: EFA46_005565, EFA46_010145, EFA46_010150.
D-Glycerate <=> 2-Phospho-D-glycerate. D-Glycerate + ATP <=> 2-Phospho-D-glycerate + ADP (R08572, EC 2.7.1.165). Catalysed by glycerate 2-kinase: EFA46_006350.
2-Phospho-D-glycerate <=> Phosphoenolpyruvate. 2-Phospho-D-glycerate <=> Phosphoenolpyruvate + H2O (R00658, EC 4.2.1.11). Catalysed by enolase 1/2/3: eno (EFA46_008440).
2-Phospho-D-glycerate <=> 3-Phospho-D-glycerate (R01518, EC 5.4.2.12). Catalysed by 2,3-bisphosphoglycerate-independent phosphoglycerate mutase: EFA46_001965.
Ammonia <=> Carbamoyl phosphate. ATP + Ammonia + HCO3- <=> ADP + Carbamoyl phosphate + H2O (R00150, EC 2.7.2.2). Catalysed by carbamate kinase: EFA46_011930.
Ammonia <=> L-Glutamine. L-Glutamine + H2O <=> L-Glutamate + Ammonia (R00256, EC 3.5.1.2, 6.3.5.5). Catalysed by carbamoyl-phosphate synthase large subunit: carB; carbamoyl-phosphate synthase small subunit: carA; phosphoribosylformylglycinamidine synthase subunit PurQ / glutaminase: purQ (EFA46_002175).
L-Proline <=> (S)-1-Pyrroline-5-carboxylate. L-Proline + Quinone <=> (S)-1-Pyrroline-5-carboxylate + Hydroquinone (R01253, EC 1.5.5.2). Catalysed by proline dehydrogenase: EFA46_002580, EFA46_011445.
ATP + Glycerol <=> ADP + sn-Glycerol 3-phosphate (R00847, EC 2.7.1.30). Catalysed by glycerol kinase: glpK (EFA46_009435).
Links D-Glyceraldehyde and D-Glycerate. D-Glyceraldehyde + NAD+ + H2O <=> D-Glycerate + NADH + H+ (R01752, EC 1.2.1.3). Catalysed by aldehyde dehydrogenase (NAD+): EFA46_011420, EFA46_012920, EFA46_014120.
Phosphatidylserine <=> Phosphatidylethanolamine. Phosphatidylserine <=> Phosphatidylethanolamine + CO2 (R02055, EC 4.1.1.65). Catalysed by phosphatidylserine decarboxylase: EFA46_003535.
ADP <=> ATP. ATP + NDP <=> ADP + Nucleoside triphosphate (R00331, EC 2.7.4.6). Catalysed by nucleoside-diphosphate kinase: ndk (EFA46_008375).
L-Glutamate 5-semialdehyde <=> L-Glutamyl 5-phosphate. L-Glutamate 5-semialdehyde + Orthophosphate + NADP+ <=> L-Glutamyl 5-phosphate + NADPH + H+ (R03313, EC 1.2.1.41). Catalysed by glutamate-5-semialdehyde dehydrogenase: EFA46_008820.
N-Methylputrescine <=> 1-Methylpyrrolinium. N-Methylputrescine + Oxygen + H+ <=> 1-Methylpyrrolinium + Hydrogen peroxide + Ammonia (R04027, EC 1.4.3.21). Catalysed by primary-amine oxidase: EFA46_013895.
sn-Glycerol 3-phosphate <=> Glycerone phosphate. sn-Glycerol 3-phosphate + FAD <=> Glycerone phosphate + FADH2 (R00848, EC 1.1.5.3). Catalysed by glycerol-3-phosphate dehydrogenase: glpA (EFA46_009445); glycerol-3-phosphate dehydrogenase subunit B: glpB (EFA46_009450); glycerol-3-phosphate dehydrogenase subunit C: EFA46_009455.
D-Fructose 1,6-bisphosphate <=> Glycerone phosphate + D-Glyceraldehyde 3-phosphate (R01068, EC 4.1.2.13). Catalysed by fructose-bisphosphate aldolase, class II: EFA46_011880; fructose-bisphosphate aldolase, class I: EFA46_011850; fructose-bisphosphate aldolase / 2-amino-3,7-dideoxy-D-threo-hept-6-ulosonate synthase: EFA46_006155.
D-Glyceraldehyde 3-phosphate <=> Glycerone phosphate (R01015, EC 5.3.1.1). Catalysed by triosephosphate isomerase (TIM): tpiA (EFA46_008345).
D-Glyceraldehyde 3-phosphate <=> 3-Phospho-D-glyceroyl phosphate. D-Glyceraldehyde 3-phosphate + Orthophosphate + NAD+ <=> 3-Phospho-D-glyceroyl phosphate + NADH + H+ (R01061, EC 1.2.1.12, 1.2.1.59). Catalysed by glyceraldehyde 3-phosphate dehydrogenase (phosphorylating): gap (EFA46_004920); glyceraldehyde-3-phosphate dehydrogenase (NAD(P)+) (phosphorylating): EFA46_004935.
D-Glyceraldehyde 3-phosphate <=> 3-Phospho-D-glyceroyl phosphate. D-Glyceraldehyde 3-phosphate + Orthophosphate + NADP+ <=> 3-Phospho-D-glyceroyl phosphate + NADPH + H+ (R01063, EC 1.2.1.59). Catalysed by glyceraldehyde-3-phosphate dehydrogenase (NAD(P)+) (phosphorylating): EFA46_004935.
D-Ribose 5-phosphate <=> 5-Phospho-alpha-D-ribose 1-diphosphate. ATP + D-Ribose 5-phosphate <=> AMP + 5-Phospho-alpha-D-ribose 1-diphosphate (R01049, EC 2.7.6.1). Catalysed by ribose-phosphate pyrophosphokinase: EFA46_003130.
D-Ribose 5-phosphate <=> D-Ribulose 5-phosphate (R01056, EC 5.3.1.6). Catalysed by ribose 5-phosphate isomerase A: rpiA (EFA46_003605).
D-Fructose 6-phosphate <=> D-Fructose 1,6-bisphosphate. D-Fructose 1,6-bisphosphate + H2O <=> D-Fructose 6-phosphate + Orthophosphate (R00762, EC 3.1.3.11). Catalysed by fructose-1,6-bisphosphatase I: EFA46_008030.
L-Aspartate 4-semialdehyde + 6-Deoxy-5-ketofructose 1-phosphate <=> 2-Amino-3,7-dideoxy-D-threo-hept-6-ulosonic acid. L-Aspartate 4-semialdehyde + 6-Deoxy-5-ketofructose 1-phosphate <=> 2-Amino-3,7-dideoxy-D-threo-hept-6-ulosonic acid + Hydroxypyruvaldehyde phosphate (R08568, EC 2.2.1.10). Catalysed by fructose-bisphosphate aldolase / 2-amino-3,7-dideoxy-D-threo-hept-6-ulosonate synthase: EFA46_006155.
2-Amino-3,7-dideoxy-D-threo-hept-6-ulosonic acid <=> 3-Dehydroquinate. 2-Amino-3,7-dideoxy-D-threo-hept-6-ulosonic acid + H2O + NAD+ <=> 3-Dehydroquinate + Ammonia + NADH + H+ (R08569, EC 1.4.1.24). Catalysed by 3-dehydroquinate synthase II: EFA46_006150.
2-Oxoadipate <=> Glutaryl-CoA. 2-Oxoadipate + CoA + NAD+ <=> Glutaryl-CoA + CO2 + NADH + H+ (R01933, EC 1.2.1.-). Catalysed by dihydrolipoyl dehydrogenase: lpdA.
Indole <=> L-Tryptophan. L-Serine + Indole <=> L-Tryptophan + H2O (R00674, EC 4.2.1.20). Catalysed by tryptophan synthase alpha chain: EFA46_006160; tryptophan synthase beta chain: trpB.
L-Arginine <=> Urea + L-Ornithine. L-Arginine + H2O <=> L-Ornithine + Urea (R00551, EC 3.5.3.1). Catalysed by arginase: rocF (EFA46_009550).
L-Arginine <=> Agmatine. L-Arginine <=> Agmatine + CO2 (R00566, EC 4.1.1.19). Catalysed by arginine decarboxylase: EFA46_002390.
Agmatine <=> Putrescine. Agmatine + H2O <=> Putrescine + Urea (R01157, EC 3.5.3.11). Catalysed by agmatinase: speB (EFA46_001135).
Propanoyl-CoA <=> (S)-Methylmalonyl-CoA. ATP + Propanoyl-CoA + HCO3- <=> ADP + Orthophosphate + (S)-Methylmalonyl-CoA (R01859, EC 6.4.1.3). Catalysed by acetyl-CoA/propionyl-CoA/long-chain acyl-CoA carboxylase, biotin carboxylase, biotin carboxyl carrier protein: EFA46_000635; acetyl-CoA/propionyl-CoA carboxylase carboxyl transferase subunit: EFA46_000660; acetyl-CoA/propionyl-CoA carboxylase, PccX subunit: EFA46_000655.
Prephenate <=> 3-(4-Hydroxyphenyl)pyruvate. Prephenate + NAD+ <=> 3-(4-Hydroxyphenyl)pyruvate + CO2 + NADH + H+ (R01728, EC 1.3.1.12). Catalysed by prephenate dehydrogenase: EFA46_010310.
Isocitrate <=> Oxalosuccinate. Isocitrate + NADP+ <=> Oxalosuccinate + NADPH + H+ (R01899, EC 1.1.1.42). Catalysed by isocitrate dehydrogenase: icd (EFA46_001905).
Oxalosuccinate <=> 2-Oxoglutarate. Oxalosuccinate <=> 2-Oxoglutarate + CO2 (R00268, EC 1.1.1.42). Catalysed by isocitrate dehydrogenase: icd.
(S)-Malate <=> Fumarate. (S)-Malate <=> Fumarate + H2O (R01082, EC 4.2.1.2). Catalysed by fumarate hydratase, class II: EFA46_008885.
D-Glucose 1-phosphate <=> alpha-D-Glucose 6-phosphate (R00959, EC 5.4.2.2). Catalysed by phosphomannomutase / phosphoglucomutase: glmM.
alpha-D-Glucose 6-phosphate <=> beta-D-Glucose 6-phosphate (R02739, EC 5.3.1.9). Catalysed by glucose-6-phosphate isomerase: EFA46_002335.
D-Glucono-1,5-lactone 6-phosphate <=> 6-Phospho-D-gluconate. D-Glucono-1,5-lactone 6-phosphate + H2O <=> 6-Phospho-D-gluconate (R02035, EC 3.1.1.31). Catalysed by 6-phosphogluconolactonase: EFA46_010710.
6-Phospho-D-gluconate <=> D-Ribulose 5-phosphate. 6-Phospho-D-gluconate + NADP+ <=> D-Ribulose 5-phosphate + CO2 + NADPH + H+ (R01528, EC 1.1.1.44). Catalysed by 6-phosphogluconate dehydrogenase: gnd (EFA46_004640).
6-Phospho-D-gluconate <=> D-Ribulose 5-phosphate. 6-Phospho-D-gluconate + NAD+ <=> D-Ribulose 5-phosphate + CO2 + NADH + H+ (R10221, EC 1.1.1.343). Catalysed by 6-phosphogluconate dehydrogenase: gnd.
beta-D-Glucose 6-phosphate <=> D-Glucono-1,5-lactone 6-phosphate. beta-D-Glucose 6-phosphate + NAD+ <=> D-Glucono-1,5-lactone 6-phosphate + NADH + H+ (R10907, EC 1.1.1.388). Catalysed by NAD+ dependent glucose-6-phosphate dehydrogenase: EFA46_005210, EFA46_010660, EFA46_010735.
alpha-D-Glucose 6-phosphate <=> beta-D-Fructose 6-phosphate (R02740, EC 5.3.1.9). Catalysed by glucose-6-phosphate isomerase: EFA46_002335.
alpha-D-Glucose 6-phosphate <=> D-Fructose 6-phosphate (R13199, EC 5.3.1.9). Catalysed by glucose-6-phosphate isomerase: EFA46_002335.
D-Glucose 1-phosphate <=> D-Glucose 6-phosphate (R08639, EC 5.4.2.2). Catalysed by phosphomannomutase / phosphoglucomutase: glmM.
D-Glucose 6-phosphate <=> D-Glucose. ATP + D-Glucose <=> ADP + D-Glucose 6-phosphate (R00299, EC 2.7.1.2). Catalysed by glucokinase: EFA46_005140.
D-Glucose <=> D-Glucono-1,5-lactone. D-Glucose + Quinone <=> D-Glucono-1,5-lactone + Hydroquinone (R00305, EC 1.1.5.9). Catalysed by glucose dehydrogenase: EFA46_011170.
D-Glucose 6-phosphate <=> D-Fructose 6-phosphate (R00771, EC 5.3.1.9). Catalysed by glucose-6-phosphate isomerase: EFA46_002335.
1D-myo-Inositol 3-phosphate <=> myo-Inositol. 1D-myo-Inositol 3-phosphate + H2O <=> myo-Inositol + Orthophosphate (R01187, EC 3.1.3.25). Catalysed by myo-inositol-1(or 4)-monophosphatase: EFA46_000345.
myo-Inositol <=> 2,4,6/3,5-Pentahydroxycyclohexanone. myo-Inositol + NAD+ <=> 2,4,6/3,5-Pentahydroxycyclohexanone + NADH + H+ (R01183, EC 1.1.1.18). Catalysed by myo-inositol 2-dehydrogenase / D-chiro-inositol 1-dehydrogenase: EFA46_012140.
Starch <=> D-Glucose 1-phosphate. Starch + Orthophosphate <=> Amylose + D-Glucose 1-phosphate (R02111, EC 2.4.1.1). Catalysed by 4-alpha-glucanotransferase: malQ (EFA46_011980).
Starch <=> Maltose + Dextrin. Starch <=> Dextrin + Maltose (R02112, EC 3.2.1.133). Catalysed by cyclomaltodextrinase / maltogenic alpha-amylase / neopullulanase: EFA46_011960, EFA46_013240.
Maltodextrin <=> Maltose. Maltodextrin + H2O <=> Maltose (R11262, EC 3.2.1.133). Catalysed by cyclomaltodextrinase / maltogenic alpha-amylase / neopullulanase: EFA46_011960, EFA46_013240.
L-Homoserine <=> O-Succinyl-L-homoserine. Succinyl-CoA + L-Homoserine <=> CoA + O-Succinyl-L-homoserine (R01777, EC 2.3.1.46). Catalysed by homoserine O-acetyltransferase/O-succinyltransferase: EFA46_004215.
Succinate <=> Succinyl-CoA. ATP + Succinate + CoA <=> ADP + Orthophosphate + Succinyl-CoA (R00405, EC 6.2.1.5). Catalysed by succinyl-CoA synthetase alpha subunit: sucD (EFA46_000690); succinyl-CoA synthetase beta subunit: sucC (EFA46_000685).
Succinate <=> Fumarate. Quinone + Succinate <=> Hydroquinone + Fumarate (R02164, EC 1.3.5.1). Catalysed by succinate dehydrogenase flavoprotein subunit: EFA46_000425; succinate dehydrogenase iron-sulfur subunit: EFA46_000420; succinate dehydrogenase cytochrome b subunit: sdhC (EFA46_000410); succinate dehydrogenase membrane anchor subunit: EFA46_000415.
L-Threonine <=> Glycine. L-Threonine <=> Glycine + Acetaldehyde (R00751, EC 4.1.2.48). Catalysed by threonine aldolase: EFA46_004095.
L-Threonine <=> 2-Oxobutanoate. L-Threonine <=> 2-Oxobutanoate + Ammonia (R00996, EC 4.3.1.19). Catalysed by threonine dehydratase: EFA46_002885, EFA46_013985.
Cadaverine <=> 5-Aminopentanal. Cadaverine + H2O + Oxygen <=> 5-Aminopentanal + Ammonia + Hydrogen peroxide (R06740, EC 1.4.3.21). Catalysed by primary-amine oxidase: EFA46_013895.
AMP <=> ADP. ATP + AMP <=> 2 ADP (R00127, EC 2.7.4.3). Catalysed by adenylate kinase: EFA46_001325; adenylate kinase: EFA46_008330.
IMP <=> 1-(5'-Phosphoribosyl)-5-formamido-4-imidazolecarboxamide. IMP + H2O <=> 1-(5'-Phosphoribosyl)-5-formamido-4-imidazolecarboxamide (R01127, EC 3.5.4.10). Catalysed by IMP cyclohydrolase: EFA46_004020.
IMP <=> Xanthosine 5'-phosphate. IMP + NAD+ + H2O <=> Xanthosine 5'-phosphate + NADH + H+ (R01130, EC 1.1.1.205). Catalysed by IMP dehydrogenase: guaB (EFA46_007560).
Xanthosine 5'-phosphate <=> Xanthosine. Xanthosine 5'-phosphate + H2O <=> Xanthosine + Orthophosphate (R02719, EC 3.1.3.5). Catalysed by 5'/3'-nucleotidase: surE (EFA46_010300); 5'-nucleotidase / UDP-sugar diphosphatase: EFA46_013025.
L-Asparagine <=> L-Aspartate. L-Asparagine + H2O <=> L-Aspartate + Ammonia (R00485, EC 3.5.1.1). Catalysed by L-asparaginase: EFA46_014005.
N-Acetylornithine <=> L-Ornithine. N-Acetylornithine + H2O <=> Acetate + L-Ornithine (R00669, EC 3.5.1.16). Catalysed by acetylornithine deacetylase: EFA46_004860.
Ethanol <=> Acetaldehyde. Ethanol + NAD+ <=> Acetaldehyde + NADH + H+ (R00754, EC 1.1.1.1). Catalysed by alcohol dehydrogenase: EFA46_001670, EFA46_010005.
5-Phosphoribosylamine <=> 5-Phospho-alpha-D-ribose 1-diphosphate. 5-Phosphoribosylamine + Diphosphate + L-Glutamate <=> L-Glutamine + 5-Phospho-alpha-D-ribose 1-diphosphate + H2O (R01072, EC 2.4.2.14). Catalysed by amidophosphoribosyltransferase: purF (EFA46_000145).
L-Leucine <=> 4-Methyl-2-oxopentanoate. L-Leucine + 2-Oxoglutarate <=> 4-Methyl-2-oxopentanoate + L-Glutamate (R01090, EC 2.6.1.42). Catalysed by branched-chain amino acid aminotransferase: EFA46_002470, EFA46_006675.
beta-D-Glucose <=> beta-D-Glucose 6-phosphate. ATP + beta-D-Glucose <=> ADP + beta-D-Glucose 6-phosphate (R01600, EC 2.7.1.2). Catalysed by glucokinase: EFA46_005140.
alpha-D-Glucose <=> alpha-D-Glucose 6-phosphate. ATP + alpha-D-Glucose <=> ADP + alpha-D-Glucose 6-phosphate (R01786, EC 2.7.1.2). Catalysed by glucokinase: EFA46_005140.
Prunasin <=> Mandelonitrile. Prunasin + H2O <=> Mandelonitrile + D-Glucose (R02558, EC 3.2.1.21). Catalysed by beta-glucosidase: EFA46_010000.
Prunasin <=> Amygdalin. Prunasin + D-Glucose <=> Amygdalin + H2O (R02985, EC 3.2.1.21). Catalysed by beta-glucosidase: EFA46_010000.
(S)-3-Hydroxybutanoyl-CoA <=> Crotonoyl-CoA. (S)-3-Hydroxybutanoyl-CoA <=> Crotonoyl-CoA + H2O (R03026, EC 4.2.1.150). Catalysed by short-chain-enoyl-CoA hydratase: EFA46_006515.
5-Phosphoribosylamine <=> 5'-Phosphoribosylglycinamide. ATP + 5-Phosphoribosylamine + Glycine <=> ADP + Orthophosphate + 5'-Phosphoribosylglycinamide (R04144, EC 6.3.4.13). Catalysed by phosphoribosylamine---glycine ligase: purD (EFA46_000080), EFA46_010610.
5'-Phosphoribosylglycinamide <=> 5'-Phosphoribosyl-N-formylglycinamide. 10-Formyltetrahydrofolate + 5'-Phosphoribosylglycinamide <=> Tetrahydrofolate + 5'-Phosphoribosyl-N-formylglycinamide (R04325, EC 2.1.2.2). Catalysed by phosphoribosylglycinamide/phosphoribosylaminoimidazolecarboxamide formyltransferase: purH (EFA46_006605).
5'-Phosphoribosyl-N-formylglycinamide <=> 2-(Formamido)-N1-(5'-phosphoribosyl)acetamidine. ATP + 5'-Phosphoribosyl-N-formylglycinamide + L-Glutamine + H2O <=> ADP + Orthophosphate + 2-(Formamido)-N1-(5'-phosphoribosyl)acetamidine + L-Glutamate (R04463, EC 6.3.5.3). Catalysed by phosphoribosylformylglycinamidine synthase subunit PurS: purS (EFA46_002170); phosphoribosylformylglycinamidine synthase subunit PurQ / glutaminase: purQ; phosphoribosylformylglycinamidine synthase subunit PurL: purL (EFA46_009800).
2-(Formamido)-N1-(5'-phosphoribosyl)acetamidine <=> Aminoimidazole ribotide. ATP + 2-(Formamido)-N1-(5'-phosphoribosyl)acetamidine <=> ADP + Orthophosphate + Aminoimidazole ribotide (R04208, EC 6.3.3.1). Catalysed by phosphoribosylformylglycinamidine cyclo-ligase: EFA46_009475.
Aminoimidazole ribotide <=> 5-Carboxyamino-1-(5-phospho-D-ribosyl)imidazole. ATP + Aminoimidazole ribotide + HCO3- <=> ADP + Orthophosphate + 5-Carboxyamino-1-(5-phospho-D-ribosyl)imidazole (R07404, EC 6.3.4.18). Catalysed by 5-(carboxyamino)imidazole ribonucleotide synthase: EFA46_007000.
5-Carboxyamino-1-(5-phospho-D-ribosyl)imidazole <=> 1-(5-Phospho-D-ribosyl)-5-amino-4-imidazolecarboxylate (R07405, EC 5.4.99.18). Catalysed by 5-(carboxyamino)imidazole ribonucleotide mutase: purE (EFA46_006995).
1-(5-Phospho-D-ribosyl)-5-amino-4-imidazolecarboxylate <=> 1-(5'-Phosphoribosyl)-5-amino-4-(N-succinocarboxamide)-imidazole. ATP + 1-(5-Phospho-D-ribosyl)-5-amino-4-imidazolecarboxylate + L-Aspartate <=> ADP + Orthophosphate + 1-(5'-Phosphoribosyl)-5-amino-4-(N-succinocarboxamide)-imidazole (R04591, EC 6.3.2.6). Catalysed by phosphoribosylaminoimidazole-succinocarboxamide synthase: EFA46_002155.
1-(5'-Phosphoribosyl)-5-amino-4-(N-succinocarboxamide)-imidazole <=> 1-(5'-Phosphoribosyl)-5-amino-4-imidazolecarboxamide. 1-(5'-Phosphoribosyl)-5-amino-4-(N-succinocarboxamide)-imidazole <=> Fumarate + 1-(5'-Phosphoribosyl)-5-amino-4-imidazolecarboxamide (R04559, EC 4.3.2.2). Catalysed by adenylosuccinate lyase: purB (EFA46_006600).
1-(5'-Phosphoribosyl)-5-amino-4-imidazolecarboxamide <=> 1-(5'-Phosphoribosyl)-5-formamido-4-imidazolecarboxamide. 10-Formyltetrahydrofolate + 1-(5'-Phosphoribosyl)-5-amino-4-imidazolecarboxamide <=> Tetrahydrofolate + 1-(5'-Phosphoribosyl)-5-formamido-4-imidazolecarboxamide (R04560, EC 2.1.2.3). Catalysed by phosphoribosylglycinamide/phosphoribosylaminoimidazolecarboxamide formyltransferase: purH.
Very-long-chain acyl-CoA <=> Very-long-chain alpha-carboxyacyl-CoA. ATP + Very-long-chain acyl-CoA + HCO3- <=> ADP + Orthophosphate + Very-long-chain alpha-carboxyacyl-CoA (R13256, EC 6.4.1.-). Catalysed by acetyl-CoA/propionyl-CoA/long-chain acyl-CoA carboxylase, biotin carboxylase, biotin carboxyl carrier protein: EFA46_000635.
Prephytoene diphosphate <=> all-trans-Phytoene + Diphosphate (R07270, EC 2.5.1.32). Catalysed by 15-cis-phytoene synthase: EFA46_012305.
Enzyme N6-(dihydrolipoyl)lysine + NAD+ <=> Enzyme N6-(lipoyl)lysine + NADH + H+ (R07618, EC 1.8.1.4). Catalysed by dihydrolipoyl dehydrogenase: lpdA.

Other genes on the map:
EFA46_008185: rhodanese-like domain-containing protein [K02439; EC 2.8.1.1]
EFA46_005460: acetylglutamate/acetylaminoadipate kinase [K05828; EC 2.7.2.17, 2.7.2.19]
EFA46_004290: N-acetyl-gamma-glutamyl-phosphate reductase [K05829; EC 1.2.1.103, 1.2.1.106]
EFA46_004285: aspartate aminotransferase family protein [K05830; EC 2.6.1.118, 2.6.1.124]
EFA46_001110: TIGR00300 family protein [K28013; EC 4.3.1.12]

Modules complete in this genome:
Valine/isoleucine biosynthesis, pyruvate => valine / 2-oxobutanoate => isoleucine (M00019)
Cysteine biosynthesis, serine => cysteine (M00021)
Tryptophan biosynthesis, chorismate => tryptophan (M00023)
C10-C20 isoprenoid biosynthesis, bacteria (M00364)
C10-C20 isoprenoid biosynthesis, archaea (M00365)
Threonine biosynthesis, aspartate => homoserine => threonine (M00018)
Leucine biosynthesis, 2-oxoisovalerate => 2-oxoisocaproate (M00432)
C5 isoprenoid biosynthesis, mevalonate pathway, archaea (M00849)
Heme biosynthesis, archaea, siroheme => heme (M00847)
dTDP-L-Rha biosynthesis, Glc-1P => dTDP-L-Rha (M00793)
Bacterioruberin biosynthesis, archaea, lycopene => bacterioruberin (M01041)
